1310.5 (emmamglass/ProbioticsAndWomensHealth), a genome-scale metabolic model of Streptococcus sobrinus: subsystems with one or two reactions
The model file names no subsystems; reactions are grouped by the subsystem or pathway that their identifiers have in BiGG, VMH, KEGG or MetaCyc, so a group may be only a fragment of its pathway.
Identifiers like sxi:SXIM_43020 are KEGG genes, often of other species, which seem to stand in for this genome's matching genes.

Phosphonate and phosphinate metabolism
1. acetyl-CoA:demethylphosphinothricin N-acetyltransferase, EC 2.3.1.-, 2.3.1.183
   Demethylphosphinothricin + Acetyl-CoA <-> CoA + N-Adpt + H+  (cytosol)
   Genes: sxi:SXIM_43020

Lipopolysaccharide biosynthesis
1. CTP:3-deoxy-D-manno-octulosonate cytidylyltransferase, EC 2.7.7.38
   CTP + KDO -> CMP-KDO + PPi + H+  (cytosol)
   Genes: lyj:FKV23_08795
2. Udp-2,3-Bis(3-Hydroxytetradecanoyl)Glucosamine:2,3-Bis-(3-Hydroxytetradecanoyl)-Alpha-D-Glucosaminyl-1-Phosphate 2,3-Bis(3-Hydroxytetradecanoyl)-Glucosaminyltransferase, EC 2.4.1.182
   UDP-2,3-bis(3-hydroxytetradecanoyl)glucosamine + Lipid X <-> Lipid A disaccharide + UDP  (cytosol)
   Genes: bacc:BRDCF_p905

pyruvate fermentation to acetate and lactate I
1. Pyruvate Dehydrogenase, EC 1.2.1.-, 1.2.1.M10, 1.2.4.1
   Pyruvate + NAD + CoA <-> CO2 + NADH + Acetyl-CoA  (cytosol)
   Genes: ptv:AA957_02335 or ssob:DK181_07170 or ssob:DK181_07165 or ssob:DK181_07155 or ssob:DK181_07160

Caprolactam degradation
1. epsilon-Caprolactone lactonohydrolase, EC 3.1.1.-, 3.1.1.17
   2-Oxepanone + H2O -> 6-Hydroxyhexanoate + H+  (cytosol)
   Genes: mhey:H2LOC_009330 or lmoi:VV02_08280

Naphthalene degradation
1. Alcohol:Nad+ Oxidoreductase, EC 1.1.1.1
   (2-Naphthyl)methanol + NAD <-> 2-Naphthaldehyde + NADH + H+  (cytosol)
   Genes: lpt:zj316_0295 or ssob:DK181_09385 or smu:SMU_1867c
2. 1-Hydroxymethylnaphthalene:Nad+ Oxidoreductase, EC 1.1.1.1
   1-Naphthalenemethanol + NAD <-> 1-Naphthaldehyde + NADH + H+  (cytosol)
   Genes: lpt:zj316_0295 or ssob:DK181_09385 or smu:SMU_1867c

Tyrosine metabolism
1. 3,4-Dihydroxyphenylglycolaldehyde Reductase, EC 1.1.1.1
   3,4-Dihydroxymandelaldehyde + NADH + H+ <-> 3,4-Dihydroxyphenylethyleneglycol + NAD  (cytosol)
   Genes: lpt:zj316_0295 or ssob:DK181_09385 or smu:SMU_1867c
2. 3-Fumarylpyruvate Fumarylhydrolase, EC 3.7.1.-, 3.7.1.20, 3.7.1.5
   3-Fumarylpyruvate + H2O -> Pyruvate + H+ + Fumarate  (cytosol)
   Genes: blut:EW640_13100

Retinol metabolism
1. Retinol Dehydrogenase, EC 1.1.1.1, 1.1.1.105
   Retinol + NAD <-> Retinal + NADH + H+  (cytosol)
   Genes: lpt:zj316_0295 or scn:Solca_0757 or smu:SMU_1867c

Carbon fixation in photosynthetic organisms
1. Transketolase, Putative, EC 2.2.1.1
   D-fructose-6-phosphate + Glyceraldehyde3-phosphate <-> D-Xylulose5-phosphate + D-Erythrose4-phosphate  (cytosol)
   Genes: ssob:DK181_01750 or apv:Apar_0129
2. Sedoheptulose 1,7-Bisphosphate D-Glyceraldehyde-3-Phosphate-Lyase, EC 4.1.2.-, 4.1.2.13
   Glycerone-phosphate + D-Erythrose4-phosphate <-> Sedoheptulose 1,7-bisphosphate  (cytosol)
   Genes: srat:FY406_07380 or ssob:DK181_09700 or ssob:DK181_01055

superpathway of seleno-compound metabolism
1. O3-Acetyl-L-serine acetate-lyase (adding hydrogen sulfide), EC 2.5.1.47
   O-Acetyl-L-serine + Selenide <-> Selenocysteine + Acetate  (cytosol)
   Genes: ssob:DK181_08865

Ascorbate and aldarate metabolism
1. rxn07486, EC 2.7.1.69
   L-Ascorbate + Protein N-pros-phosphohistidine <-> L-Ascorbate 6-phosphate + Protein histidine  (cytosol)
   Genes: ssob:DK181_08260 or blh:BaLi_c05120 or spsy:AZE41_09665 or smu:SMU_270 or ssob:DK181_01740 or ssob:DK181_01745 or smc:SmuNN2025_1460 or ssob:DK181_01735 or egv:EGCR1_15425 or srat:FY406_01855
2. D-Glucuronolactone:NAD+ oxidoreductase, EC 1.2.1.3
   Glucurone + 2 H2O + NAD <-> D-Glucarate + NADH + 3 H+  (cytosol)
   Genes: sld:T261_0279

molybdenum cofactor biosynthesis
1. ATP:molybdopterin adenylyltransferase, EC 2.7.7.75
   Molybdopterin + ATP <-> 5'-O-{[({[(5aR,8R,9aR)-2-amino-4-oxo-6-sulfanyl-7-sulfido-3,5,5a,8,9a,10-hexahydro-4H-pyrano[3,2-g]pteridin-8-yl]methoxy}phosphinato)oxy]phosphinato}adenosine + PPi  (cytosol)
   Genes: rpne:NCTC8284_03738
2. Adenylyl-Molybdopterin:Molybdate Molybdate Transferase (Amp-Forming), EC 2.10.1.1
   Molybdate + H+ + 5'-O-{[({[(5aR,8R,9aR)-2-amino-4-oxo-6-sulfanyl-7-sulfido-3,5,5a,8,9a,10-hexahydro-4H-pyrano[3,2-g]pteridin-8-yl]methoxy}phosphinato)oxy]phosphinato}adenosine <-> Mo-molybdopterin + H2O + AMP  (cytosol)
   Genes: iva:Isova_2221 or aai:AARI_04680

Biosynthesis of ansamycins
1. 1-deoxy-1-imino-D-erythrose 4-phosphate synthase, EC 2.2.1.1
   Aminofructose 6-phosphate + ribose-5-phosphate <-> Iminoerythrose 4-phosphate + Sedoheptulose7-phosphate  (cytosol)
   Genes: ssob:DK181_01750 or apv:Apar_0129

cyanate degradation
1. Carbonic acid hydro-lyase, EC 4.2.1.1
   H+ + H2CO3 <-> H2O + CO2  (cytosol)
   Genes: ssob:DK181_01230

glycerol degradation V
1. Phosphoenolpyruvate:glycerone phosphotransferase, EC 2.7.1.121
   Phosphoenolpyruvate + Glycerone -> Pyruvate + Glycerone-phosphate  (cytosol)
   Genes: ssob:DK181_02450 or cai:Caci_1098 or ssob:DK181_02445 or ssob:DK181_02455

Butirosin and neomycin biosynthesis
1. FMNH2:NAD+ oxidoreductase, EC 1.5.1.-, 1.5.1.29, 1.5.1.39
   NAD + FMNH2 <-> NADH + FMN + H+  (cytosol)
   Genes: ldb:Ldb2060 or lpw:LpgJCM5343_16820

Phenylpropanoid biosynthesis
1. Beta-D-Glucosyl-2-Coumarinate Glucohydrolase, EC 3.2.1.21
   beta-D-Glucosyl-2-coumarinate + H2O <-> 2-Coumarinate + beta-D-Glucose  (cytosol)
   Genes: noa:BKM31_32915 or now:GBF35_11770 or xhy:FZ025_16700
2. S-Adenosyl-L-Methionine:Caffeoyl-Coa 3-O-Methyltransferase, EC 2.1.1.104
   5-Hydroxyferuloyl-CoA + S-Adenosyl-L-methionine <-> Sinapoyl-CoA + S-Adenosyl-homocysteine + H+  (cytosol)
   Genes: cgh:CGC50_08375

Aminoacyl-tRNA biosynthesis
1. Glu-Trna(Gln):L-Glutamine Amido-Ligase(Adp-Forming), EC 6.3.5.7
   Glu-tRNA(Gln) + H2O + ATP + L-Glutamine <-> Gln-tRNA(Gln) + ADP + Phosphate + L-Glutamate + H+  (cytosol)
   Genes: ssob:DK181_02285 or ssob:DK181_02280 or ssob:DK181_02275
2. Asp-tRNA(Asn):L-glutamine amido-ligase (ADP-forming), EC 6.3.5.6
   Asn-tRNA(Asn) + ADP + Phosphate + L-Glutamate + 2 H+ <-> Asp-tRNA(Asn) + H2O + ATP + L-Glutamine  (cytosol)
   Genes: ssob:DK181_02285 or ssob:DK181_02280 or ssob:DK181_02275

N-Glycan biosynthesis
1. GDPmannose:dolichyl-phosphate O-beta-D-mannosyltransferase, EC 2.4.1.83
   GDP-mannose + Dolichyl phosphate + H+ <-> Dolichyl phosphate D-mannose + GDP  (cytosol)
   Genes: tba:TERMP_01739

Fluorobenzoate degradation
1. 5-fluoromuconolactone lactonohydrolase, EC 3.1.1.45
   5-Fluoromuconolactone + H2O <-> F- + 2 H+ + Maleylacetate  (cytosol)
   Genes: llu:AKJ09_01258
2. 4-fluoromuconolactone lactonohydrolase, EC 3.1.1.45
   4-Fluoromuconolactone + H2O <-> 2 H+ + F- + Maleylacetate  (cytosol)
   Genes: llu:AKJ09_01258

Toluene degradation
1. Dienelactone Hydrolase, EC 3.1.1.45
   2-Chloro-5-methyl-cis-dienelactone + H2O <-> 2-Chloro-5-methylmaleylacetate + H+  (cytosol)
   Genes: llu:AKJ09_01258
2. Dienelactone Hydrolase, EC 3.1.1.45
   3-Chloro-2-methylmaleylacetate + H+ -> 3-Chloro-2-methyldienelactone + H2O  (cytosol)
   Genes: llu:AKJ09_01258

Biosynthesis of siderophore group nonribosomal peptides
1. Isochorismate Pyruvate-Lyase (Salicylate-Forming), EC 4.2.99.21
   Isochorismate -> SALC + Pyruvate  (cytosol)
   Genes: ssob:DK181_03080

Steroid degradation
1. Cholesterol:Nad+ 3-Oxidoreductase, EC 1.1.1.145, 5.3.3.1
   Cholesterol + NAD <-> Cholestenone + NADH + H+  (cytosol)
   Genes: mter:4434518_01040

trehalose degradation I (low osmolarity)
1. R06113, EC 3.2.1.122, 3.2.1.93
   H2O + Trehalose 6-phosphate <-> beta-D-Glucose + beta-D-Glucose 6-phosphate  (cytosol)
   Genes: ssob:DK181_09935

unsaturated, even numbered fatty acid beta-oxidation
1. Atech2, EC 4.2.1.119, 4.2.1.17, 4.2.1.55
   3-Hydroxybutanoyl-CoA <-> H2O + Crotonyl-CoA  (cytosol)
   Genes: dex:HWD60_13890

superpathway of cytosolic glycolysis (plants), pyruvate dehydrogenase and TCA cycle
1. 2-Oxoglutarate dehydrogenase complex, EC 1.2.1.M9, 1.2.4.2, 1.8.1.4
   NAD + CoA + 2-Oxoglutarate <-> NADH + CO2 + Succinyl-CoA  (cytosol)
   Genes: ssob:DK181_07155

enterobacterial common antigen biosynthesis
1. Udp-N-Acetyl-D-Glucosamine:Undecaprenyl-Phosphate N-Acetyl-D-Glucosamine Phosphotransferase, EC 2.7.8.33
   UDP-N-acetylglucosamine + Undecaprenylphosphate <-> Undecaprenyl diphospho N-acetyl-glucosamine + UMP  (cytosol)
   Genes: ssob:DK181_01195

Steroid hormone biosynthesis
1. Estrone 3-sulfate sulfohydrolase, EC 3.1.6.1, 3.1.6.2
   Estrone 3-sulfate + H2O -> Estrone + Sulfate + H+  (cytosol)
   Genes: vir:X953_15095

Synthesis and degradation of ketone bodies
1. Hydroxymethylglutaryl Coa Synthase, Mitochondrial, EC 2.3.3.10, 4.1.3.5
   Acetoacetyl-CoA + H2O + Acetyl-CoA -> CoA + H+ + HMG-CoA  (cytosol)
   Genes: ssob:DK181_05750

Lysine degradation
1. glutarate-semialdehyde:NAD+ oxidoreductase, EC 1.2.1.20
   5-Oxopentanoate + H2O + NAD <-> Glutarate + NADH + 2 H+  (cytosol)
   Genes: ssob:DK181_00405

Lipoic acid metabolism
1. ATP:lipoate adenylyltransferase, EC 2.7.7.63
   (R)-Lipoic acid + ATP -> PPi + Lipoyl-AMP  (cytosol)
   Genes: ssob:DK181_07150
2. rxn07585, EC 2.7.7.63
   Lipoyl-AMP + Apoprotein <-> Protein N6-(lipoyl)lysine + AMP + 2 H+  (cytosol)
   Genes: ssob:DK181_07150

lactose degradation II
1. 3-Ketolactose Hydrolase, EC 3.2.1.23
   3-Ketolactose + H2O <-> 3-Keto-beta-D-galactose + beta-D-Glucose  (cytosol)
   Genes: lrs:PX52LOC_03356

Glycosphingolipid biosynthesis - ganglio series
1. N-Acetyl-D-galactosaminyl-(N-acetylneuraminyl)-D-galactosyl-D- glucosylceramide N-acetylhexosaminohydrolase, EC 3.2.1.52
   GM2 + H2O <-> N-Acetyl-beta-D-galactosamine + GM3  (cytosol)
   Genes: fbe:FF125_09250

pyoverdine I biosynthesis
1. rxn42091_c
   L-2,4-Diaminobutyrate + 2 N5-formyl-N5-hydroxy-L-ornithine + 11 ATP + L-Glutamate + L-Lysine + L-Arginine + 2 L-Serine + L-Tyrosine + 2 L-Threonine <-> ferribactin + H2O + 11 PPi + 11 AMP + 22 H+  (cytosol)
2. RXN-11126
   2 N5-formyl-N5-hydroxy-L-ornithine + L-Glutamate + L-Lysine + L-Arginine + 2 L-Serine + L-Tyrosine + 2 L-Threonine + L-2,4-Diaminobutyrate <-> ferribactin + 12 H2O  (cytosol)

L-methionine biosynthesis IV (archaea)
1. rxn41427_c, EC 2.8.1.m
   2 Reduced-ferredoxins + 3 H+ + H2S + L-Aspartate4-semialdehyde <-> 2 Oxidized-ferredoxins + H2O + Homocysteine  (cytosol)

assimilatory sulfate reduction II
1. SULFITE-REDUCTASE-FERREDOXIN-RXN, EC 1.8.7.1
   3 H2O + H2S + 6 Oxidized-ferredoxins <-> 6 H+ + Sulfite + 6 Reduced-ferredoxins  (cytosol)

L-proline biosynthesis II (from arginine)
1. L-Citrulline N5-carbamoyldihydrolase, EC 3.5.1.20
   H2O + 2 H+ + Citrulline <-> CO2 + NH3 + Ornithine  (cytosol)

L-lysine biosynthesis I
1. L-Aspartate-4-Semialdehyde Hydro-Lyase (Adding Pyruvate And Cyclizing), EC 4.2.1.52
   Pyruvate + L-Aspartate4-semialdehyde -> Dihydrodipicolinate + 2 H2O + H+  (cytosol)

iron reduction and absorption
1. RXN-9458.ce
   2 Fe2+ [extracellular] <-> 2 Fe2+ [cytosol]

hydrogen production I
1. bifurcating [FeFe] hydrogenase, EC 1.12.1.4
   NAD + 2 H2 + 2 Oxidized-ferredoxins <-> NADH + 3 H+ + 2 Reduced-ferredoxins  (cytosol)

nitrogen fixation II (flavodoxin)
1. Reduced Flavodoxin:Dinitrogen Oxidoreductase (Atp-Hydrolysing), EC 1.19.6.1
   6 Reduced-flavodoxins + H2O + ATP + 7 H+ + N2 <-> 6 Oxidized-flavodoxins + ADP + Phosphate + 2 NH3  (cytosol)

nitrite-dependent anaerobic methane oxidation
1. R09996
   2 NO <-> O2 + N2  (cytosol)

1,3-propanediol biosynthesis (engineered)
1. D-glucose transport in via proton symport
   D-Glucose [extracellular] + H+ [extracellular] <-> D-Glucose [cytosol] + H+ [cytosol]